Geraniol degradation in Ligilactobacillus murinus DSM 20452 = NBRC 14221
Subsystem of Lactobacillus murinus DSM 20452 = NBRC 14221 (Tjmoutinho/Lactobacillus), a genome-scale metabolic model of Ligilactobacillus murinus DSM 20452 = NBRC 14221. It holds 4 reactions and 2 genes.
The model file names no subsystems; reactions are grouped by the subsystem or pathway that their identifiers have in BiGG, VMH, KEGG or MetaCyc, so a group may be only a fragment of its pathway.

reaction | equation | compartment | EC | gene rule | PMID
rxn07875_c: rxn07875 | H2O + NAD + Geranial <=> NADH + 2 H+ + Geranic acid | cytosol | 1.2.1.-, 1.2.1.86 | 1423772_._4_._peg_._421 | -
rxn07879_c: 3-hydroxy-3-(4-methylpent-3-en-1-yl)glutaryl-CoA acetate-lyase (7-methyl-3-oxooct-6-enoyl-CoA-forming) | 3-Hydroxy-3-(4-methylpent-3-en-1-yl)glutaryl-CoA <=> Acetate + 7-Methyl-3-oxo-6-octenoyl-CoA | cytosol | 4.1.3.26, 4.1.3.4 | 1423772_._4_._peg_._275 | -
rxn07876_c: rxn07876 | H2O + NAD + (R)-(+)-Citronellal <=> NADH + 2 H+ + Citronellate | cytosol | 1.2.1.- | 1423772_._4_._peg_._421 | -
rxn07885_c: rxn07885 | H2O + NAD + (S)-(-)-Citronellal <=> NADH + 2 H+ + Citronellate | cytosol | 1.2.1.- | 1423772_._4_._peg_._421 | -